# Nitrogen cycle - Carex rostrata (bottle sedge)
KEGG pathway crot01310
Organism: Carex rostrata (bottle sedge) (Eukaryotes > Plants > Monocots > Sedge family)
Projected from a reference pathway through KEGG orthologs, so not all of it need apply to this organism.
Only part of this genome's gene assignments is listed here.
Class: Pathway map

Reactions
- Nitrate => Nitrite. Nitrite + NADP+ + H2O <=> Nitrate + NADPH + H+ (R00796, EC 1.7.1.2, 1.7.1.3). Catalysed by nitrate reductase (NAD(P)H): 144573799.

Modules complete in this genome
- Assimilatory nitrate reduction, nitrate => ammonia (M00531)
